Atrazine degradation in Burkholderia cenocepacia (strain AU 1054)
Subsystem of Path2Models BMID000000141218, a genome-scale metabolic model of Burkholderia cenocepacia (strain AU 1054). It holds 6 reactions and 11 genes.
The model assigns no subsystems; reactions are grouped by the KEGG pathway of their KEGG reaction, so a group may be only a fragment of its pathway. Arrows are two-way because the pipeline did not curate directions.

- 2 H(+) + urea + H2O <=> CO(2) + 2 NH4(+) in the intracellular. Urea amidohydrolase (EC 3.5.1.5), encoded by Bcen_0421 or Bcen_0422 or Bcen_0423 or MetaCyc_GHKX_428_MONOMER or MetaCyc_GHKX_429_MONOMER or MetaCyc_GHKX_430_MONOMER. KEGG R00131.
- 3 H(+) + urea-1-carboxylate + H2O <=> 2 CO(2) + 2 NH4(+) in the intracellular. urea-1-carboxylate amidohydrolase (EC 3.5.1.54), encoded by MetaCyc_GHKX_5635_MONOMER or MetaCyc_GHKX_2471_MONOMER. KEGG R00005.
- H2O + 4-amino-6-chloro-1,3,5-triazin-2-ol <=> 2 H(+) + ammelide + Cl(-) in the intracellular. 4-(ethylamino)-2-hydroxy-6-(isopropylamino)-1,3,5-triazine ethylaminohydrolase (EC 3.5.99.3), encoded by Bcen_6122. KEGG R06966.
- H2O + atrazine <=> H(+) + 4-ethylamino-6-isopropylamino-1,3,5-triazin-2-ol + Cl(-) in the intracellular. Atrazine chlorohydrolase (EC 3.8.1.8), encoded by MetaCyc_GHKX_6216_MONOMER. KEGG R05558.
- H(+) + 4-ethylamino-6-isopropylamino-1,3,5-triazin-2-ol + H2O <=> N-isopropylammelide + ethylamine in the intracellular. 4-(Ethylamino)-2-hydroxy-6-(isopropylamino)-1,3,5-triazine ethylaminohydrolase (EC 3.5.99.3), encoded by Bcen_6122 or MetaCyc_GHKX_6216_MONOMER. KEGG R05559.
- H(+) + N-isopropylammelide + H2O <=> cyanuric acid + isopropylaminium in the intracellular. N-Isopropylammelide isopropylaminohydrolase (EC 3.5.99.4), encoded by MetaCyc_GHKX_4113_MONOMER. KEGG R05560.

Genes: Bcen_0421, Bcen_0422, Bcen_0423, MetaCyc_GHKX_428_MONOMER, MetaCyc_GHKX_429_MONOMER, MetaCyc_GHKX_430_MONOMER, Bcen_6122, MetaCyc_GHKX_6216_MONOMER, MetaCyc_GHKX_4113_MONOMER, MetaCyc_GHKX_5635_MONOMER, MetaCyc_GHKX_2471_MONOMER